Pathway: Metabolic pathways - Bdellovibrio bacteriovorus W (part 2 of 5)
KEGG pathway bbw01100
Organism: Bdellovibrio bacteriovorus W (Prokaryotes > Bacteria > Bdellovibrionota > Bdellovibrio)
Derived from the reference map by orthology, which does not show that the pathway is active here.

Cysteine biosynthesis, homocysteine + serine => cysteine (module M00338, complete in this genome)
2. L-Cystathionine <=> L-Cysteine. L-Cystathionine + H2O <=> L-Cysteine + Ammonia + 2-Oxobutanoate (R01001, EC 4.4.1.1). Catalysed by cystathionine gamma-lyase: BDW_13960.

CAM (Crassulacean acid metabolism), light (module M00169, complete in this genome)
1. (S)-Malate <=> Pyruvate + CO2. (S)-Malate + NADP+ <=> Pyruvate + CO2 + NADPH + H+ (R00216, EC 1.1.1.40). Catalysed by malate dehydrogenase (oxaloacetate-decarboxylating)(NADP+): BDW_06790.
2. Pyruvate <=> Phosphoenolpyruvate. ATP + Pyruvate + Orthophosphate <=> AMP + Phosphoenolpyruvate + Diphosphate (R00206, EC 2.7.9.1). Catalysed by pyruvate, orthophosphate dikinase: BDW_03960.

Proline degradation, proline => glutamate (module M00970, complete in this genome)
1. L-Proline <=> (S)-1-Pyrroline-5-carboxylate. L-Proline + Quinone <=> (S)-1-Pyrroline-5-carboxylate + Hydroquinone (R01253, EC 1.5.5.2). Catalysed by RHH-type transcriptional regulator, proline utilization regulon repressor / proline dehydrogenase / delta 1-pyrroline-5-carboxylate dehydrogenase: BDW_04290.
2. (S)-1-Pyrroline-5-carboxylate <=> L-Glutamate 5-semialdehyde. L-Glutamate 5-semialdehyde <=> (S)-1-Pyrroline-5-carboxylate + H2O (R03314). Non-enzymatic.
3. L-Glutamate 5-semialdehyde <=> L-Glutamate. L-Glutamate 5-semialdehyde + NADP+ + H2O <=> L-Glutamate + NADPH + H+ (R13148, EC 1.2.1.88). Catalysed by RHH-type transcriptional regulator, proline utilization regulon repressor / proline dehydrogenase / delta 1-pyrroline-5-carboxylate dehydrogenase: BDW_04290.

De novo purine biosynthesis, PRPP + glutamine => IMP (module M00048, partly present)
1. 5-Phospho-alpha-D-ribose 1-diphosphate + L-Glutamine <=> 5-Phosphoribosylamine. 5-Phosphoribosylamine + Diphosphate + L-Glutamate <=> L-Glutamine + 5-Phospho-alpha-D-ribose 1-diphosphate + H2O (R01072, EC 2.4.2.14). Catalysed by amidophosphoribosyltransferase: BDW_11100.
2. 5-Phosphoribosylamine <=> 5'-Phosphoribosylglycinamide. ATP + 5-Phosphoribosylamine + Glycine <=> ADP + Orthophosphate + 5'-Phosphoribosylglycinamide (R04144, EC 6.3.4.13). Catalysed by phosphoribosylamine---glycine ligase: BDW_11085.
3. 5'-Phosphoribosylglycinamide <=> 5'-Phosphoribosyl-N-formylglycinamide. 10-Formyltetrahydrofolate + 5'-Phosphoribosylglycinamide <=> Tetrahydrofolate + 5'-Phosphoribosyl-N-formylglycinamide (R04325, EC 2.1.2.2). Catalysed by phosphoribosylglycinamide formyltransferase 1: BDW_11080.
4. 5'-Phosphoribosyl-N-formylglycinamide <=> 2-(Formamido)-N1-(5'-phosphoribosyl)acetamidine. ATP + 5'-Phosphoribosyl-N-formylglycinamide + L-Glutamine + H2O <=> ADP + Orthophosphate + 2-(Formamido)-N1-(5'-phosphoribosyl)acetamidine + L-Glutamate (R04463, EC 6.3.5.3). Catalysed by phosphoribosylformylglycinamidine synthase subunit PurQ / glutaminase: BDW_11070; phosphoribosylformylglycinamidine synthase subunit PurSL: BDW_11075.
5. 2-(Formamido)-N1-(5'-phosphoribosyl)acetamidine <=> Aminoimidazole ribotide. ATP + 2-(Formamido)-N1-(5'-phosphoribosyl)acetamidine <=> ADP + Orthophosphate + Aminoimidazole ribotide (R04208, EC 6.3.3.1). Catalysed by phosphoribosylformylglycinamidine cyclo-ligase: BDW_11060.
6. Aminoimidazole ribotide <=> 5-Carboxyamino-1-(5-phospho-D-ribosyl)imidazole. Reaction R07404. No gene is listed for this step.
7. 5-Carboxyamino-1-(5-phospho-D-ribosyl)imidazole <=> 1-(5-Phospho-D-ribosyl)-5-amino-4-imidazolecarboxylate (R07405, EC 5.4.99.18). Catalysed by 5-(carboxyamino)imidazole ribonucleotide mutase: BDW_11095.
8. 1-(5-Phospho-D-ribosyl)-5-amino-4-imidazolecarboxylate <=> 1-(5'-Phosphoribosyl)-5-amino-4-(N-succinocarboxamide)-imidazole. ATP + 1-(5-Phospho-D-ribosyl)-5-amino-4-imidazolecarboxylate + L-Aspartate <=> ADP + Orthophosphate + 1-(5'-Phosphoribosyl)-5-amino-4-(N-succinocarboxamide)-imidazole (R04591, EC 6.3.2.6). Catalysed by phosphoribosylaminoimidazole-succinocarboxamide synthase: BDW_11090.
9. 1-(5'-Phosphoribosyl)-5-amino-4-(N-succinocarboxamide)-imidazole <=> 1-(5'-Phosphoribosyl)-5-amino-4-imidazolecarboxamide. 1-(5'-Phosphoribosyl)-5-amino-4-(N-succinocarboxamide)-imidazole <=> Fumarate + 1-(5'-Phosphoribosyl)-5-amino-4-imidazolecarboxamide (R04559, EC 4.3.2.2). Catalysed by adenylosuccinate lyase: BDW_07015.
10. 1-(5'-Phosphoribosyl)-5-amino-4-imidazolecarboxamide <=> 1-(5'-Phosphoribosyl)-5-formamido-4-imidazolecarboxamide. 10-Formyltetrahydrofolate + 1-(5'-Phosphoribosyl)-5-amino-4-imidazolecarboxamide <=> Tetrahydrofolate + 1-(5'-Phosphoribosyl)-5-formamido-4-imidazolecarboxamide (R04560, EC 2.1.2.3). Catalysed by phosphoribosylaminoimidazolecarboxamide formyltransferase / IMP cyclohydrolase: BDW_11065.
11. 1-(5'-Phosphoribosyl)-5-formamido-4-imidazolecarboxamide <=> IMP. IMP + H2O <=> 1-(5'-Phosphoribosyl)-5-formamido-4-imidazolecarboxamide (R01127, EC 3.5.4.10). Catalysed by phosphoribosylaminoimidazolecarboxamide formyltransferase / IMP cyclohydrolase: BDW_11065.

Reductive pentose phosphate cycle (Calvin cycle) (module M00165, partly present)
1. CO2 + D-Ribulose 1,5-bisphosphate <=> 3-Phospho-D-glycerate. Reaction R00024. No gene is listed for this step.
2. 3-Phospho-D-glycerate <=> 3-Phospho-D-glyceroyl phosphate. Reaction R01512 (BDW_03625), as in step 3 of module M00002.
3. 3-Phospho-D-glyceroyl phosphate <=> D-Glyceraldehyde 3-phosphate. Reaction R01061 (BDW_03620, BDW_10080), as in step 2 of module M00002.
4. D-Glyceraldehyde 3-phosphate <=> Glycerone phosphate. Reaction R01015 (BDW_03630), as in step 1 of module M00002.
5. D-Glyceraldehyde 3-phosphate + Glycerone phosphate <=> D-Fructose 1,6-bisphosphate. D-Fructose 1,6-bisphosphate <=> Glycerone phosphate + D-Glyceraldehyde 3-phosphate (R01068, EC 4.1.2.13). Catalysed by fructose-bisphosphate aldolase, class I: BDW_08695.
6. D-Fructose 1,6-bisphosphate <=> D-Fructose 6-phosphate. Reaction R00762. No gene is listed for this step.
7. D-Fructose 6-phosphate + D-Glyceraldehyde 3-phosphate <=> D-Erythrose 4-phosphate + D-Xylulose 5-phosphate. Reaction R01067 (BDW_12860), as in step 1 of module M00007.
8. D-Erythrose 4-phosphate + Glycerone phosphate <=> Sedoheptulose 1,7-bisphosphate. Sedoheptulose 1,7-bisphosphate <=> Glycerone phosphate + D-Erythrose 4-phosphate (R01829, EC 4.1.2.13). Catalysed by fructose-bisphosphate aldolase, class I: BDW_08695.
9. From the product of step 7: D-Erythrose 4-phosphate + D-Fructose 6-phosphate <=> Sedoheptulose 7-phosphate + D-Glyceraldehyde 3-phosphate. Reaction R08575 (BDW_00205), as in step 2 of module M00007.
10. From the product of step 8: Sedoheptulose 1,7-bisphosphate <=> Sedoheptulose 7-phosphate. Reaction R01845. No gene is listed for this step.
11. Sedoheptulose 7-phosphate + D-Glyceraldehyde 3-phosphate <=> D-Ribose 5-phosphate + D-Xylulose 5-phosphate. Reaction R01641 (BDW_12860), as in step 3 of module M00007.
12. D-Ribose 5-phosphate <=> D-Ribulose 5-phosphate. Reaction R01056 (BDW_07440), as in step 5 of module M00007.
13. From the product of step 11: D-Xylulose 5-phosphate <=> D-Ribulose 5-phosphate. Reaction R01529 (BDW_09955), as in step 4 of module M00007.
14. D-Ribulose 5-phosphate <=> D-Ribulose 1,5-bisphosphate. Reaction R01523. No gene is listed for this step.

KDO2-lipid A biosynthesis, Raetz pathway, LpxL-LpxM type (module M00060, partly present)
1. UDP-N-acetyl-alpha-D-glucosamine <=> UDP-3-O-(3-hydroxytetradecanoyl)-N-acetylglucosamine. (3R)-3-Hydroxytetradecanoyl-[acyl-carrier protein] + UDP-N-acetyl-alpha-D-glucosamine <=> Acyl-carrier protein + UDP-3-O-(3-hydroxytetradecanoyl)-N-acetylglucosamine (R04567, EC 2.3.1.129). Catalysed by UDP-N-acetylglucosamine acyltransferase: BDW_05095.
2. UDP-3-O-(3-hydroxytetradecanoyl)-N-acetylglucosamine <=> UDP-3-O-(3-hydroxytetradecanoyl)-D-glucosamine. UDP-3-O-(3-hydroxytetradecanoyl)-N-acetylglucosamine + H2O <=> UDP-3-O-(3-hydroxytetradecanoyl)-D-glucosamine + Acetate (R04587, EC 3.5.1.108). Catalysed by UDP-3-O-[3-hydroxymyristoyl] N-acetylglucosamine deacetylase: lpxC (BDW_09165).
3. UDP-3-O-(3-hydroxytetradecanoyl)-D-glucosamine <=> UDP-2,3-bis(3-hydroxytetradecanoyl)glucosamine. UDP-3-O-(3-hydroxytetradecanoyl)-D-glucosamine + (3R)-3-Hydroxytetradecanoyl-[acyl-carrier protein] <=> UDP-2,3-bis(3-hydroxytetradecanoyl)glucosamine + Acyl-carrier protein (R04550, EC 2.3.1.191). Catalysed by UDP-3-O-[3-hydroxymyristoyl] glucosamine N-acyltransferase: BDW_03250.
4. UDP-2,3-bis(3-hydroxytetradecanoyl)glucosamine <=> Lipid X. UDP-2,3-bis(3-hydroxytetradecanoyl)glucosamine + H2O <=> UMP + Lipid X (R04549, EC 3.6.1.54). Catalysed by UDP-2,3-diacylglucosamine hydrolase: BDW_11690.
5. UDP-2,3-bis(3-hydroxytetradecanoyl)glucosamine + Lipid X <=> Lipid A disaccharide. UDP-2,3-bis(3-hydroxytetradecanoyl)glucosamine + Lipid X <=> UDP + Lipid A disaccharide (R04606, EC 2.4.1.182). Catalysed by lipid-A-disaccharide synthase: BDW_05105.
6. Lipid A disaccharide <=> 2,3,2'3'-Tetrakis(3-hydroxytetradecanoyl)-D-glucosaminyl-1,6-beta-D-glucosamine 1,4'-bisphosphate. ATP + Lipid A disaccharide <=> ADP + 2,3,2'3'-Tetrakis(3-hydroxytetradecanoyl)-D-glucosaminyl-1,6-beta-D-glucosamine 1,4'-bisphosphate (R04657, EC 2.7.1.130). Catalysed by tetraacyldisaccharide 4'-kinase: BDW_05110.
7. 2,3,2'3'-Tetrakis(3-hydroxytetradecanoyl)-D-glucosaminyl-1,6-beta-D-glucosamine 1,4'-bisphosphate <=> 3-Deoxy-D-manno-octulosonyl-lipid IV(A). 2,3,2'3'-Tetrakis(3-hydroxytetradecanoyl)-D-glucosaminyl-1,6-beta-D-glucosamine 1,4'-bisphosphate + CMP-3-deoxy-D-manno-octulosonate <=> 3-Deoxy-D-manno-octulosonyl-lipid IV(A) + CMP (R04658, EC 2.4.99.12). Catalysed by 3-deoxy-D-manno-octulosonic-acid transferase: BDW_08815.
8. 3-Deoxy-D-manno-octulosonyl-lipid IV(A) <=> KDO2-lipid IVA. 3-Deoxy-D-manno-octulosonyl-lipid IV(A) + CMP-3-deoxy-D-manno-octulosonate <=> KDO2-lipid IVA + CMP (R05074, EC 2.4.99.13). Catalysed by 3-deoxy-D-manno-octulosonic-acid transferase: BDW_08815.
9. KDO2-lipid IVA <=> Lauroyl-KDO2-lipid IV(A). Dodecanoyl-[acyl-carrier protein] + KDO2-lipid IVA <=> Lauroyl-KDO2-lipid IV(A) + Acyl-carrier protein (R05146, EC 2.3.1.241). Catalysed by Kdo2-lipid IVA lauroyltransferase/acyltransferase: BDW_05115.
10. Lauroyl-KDO2-lipid IV(A) <=> KDO2-lipid A. Reaction R05075. No gene is listed for this step.

Glycolysis (Embden-Meyerhof pathway), glucose => pyruvate (module M00001, partly present)
1. alpha-D-Glucose <=> alpha-D-Glucose 6-phosphate. Reaction R01786 or R02189 or R09085. No gene is listed for this step.
2. alpha-D-Glucose 6-phosphate <=> D-Fructose 6-phosphate (R13199, EC 5.3.1.9). Catalysed by glucose-6-phosphate isomerase: BDW_02540.
3. D-Fructose 6-phosphate <=> D-Fructose 1,6-bisphosphate. ATP + D-Fructose 6-phosphate <=> ADP + D-Fructose 1,6-bisphosphate (R00756, EC 2.7.1.11). Catalysed by 6-phosphofructokinase 1: BDW_12510; 6-phosphofructokinase 2: BDW_07850.
4. D-Fructose 1,6-bisphosphate <=> Glycerone phosphate + D-Glyceraldehyde 3-phosphate. Reaction R01068 (BDW_08695), as in step 5 of module M00165.
5. Glycerone phosphate <=> D-Glyceraldehyde 3-phosphate. Reaction R01015 (BDW_03630), as in step 1 of module M00002.
6. D-Glyceraldehyde 3-phosphate <=> 3-Phospho-D-glyceroyl phosphate. Reaction R01061 (BDW_03620, BDW_10080), as in step 2 of module M00002.
7. 3-Phospho-D-glyceroyl phosphate <=> 3-Phospho-D-glycerate. Reaction R01512 (BDW_03625), as in step 3 of module M00002.
8. 3-Phospho-D-glycerate <=> 2-Phospho-D-glycerate. Reaction R01518 (BDW_09845), as in step 4 of module M00002.
9. 2-Phospho-D-glycerate <=> Phosphoenolpyruvate. Reaction R00658 (BDW_02720), as in step 5 of module M00002.
10. Phosphoenolpyruvate <=> Pyruvate. Reaction R00200 (BDW_07630), as in step 6 of module M00002.

Heme biosynthesis, plants and bacteria, glutamate => heme (module M00121, partly present)
1. L-Glutamate <=> L-Glutamyl-tRNA(Glu). tRNA(Glu) + L-Glutamate + ATP <=> L-Glutamyl-tRNA(Glu) + Diphosphate + AMP (R05578, EC 6.1.1.17, 6.1.1.24). Catalysed by glutamyl-tRNA synthetase: BDW_08620.
2. L-Glutamyl-tRNA(Glu) <=> (S)-4-Amino-5-oxopentanoate. L-Glutamyl-tRNA(Glu) + NADPH + H+ <=> (S)-4-Amino-5-oxopentanoate + tRNA(Glu) + NADP+ (R04109, EC 1.2.1.70). Catalysed by glutamyl-tRNA reductase: BDW_12760.
3. (S)-4-Amino-5-oxopentanoate <=> 5-Aminolevulinate. 5-Aminolevulinate <=> (S)-4-Amino-5-oxopentanoate (R02272, EC 5.4.3.8). Catalysed by glutamate-1-semialdehyde 2,1-aminomutase: BDW_12770.
4. 5-Aminolevulinate <=> Porphobilinogen. 2 5-Aminolevulinate <=> Porphobilinogen + 2 H2O (R00036, EC 4.2.1.24). Catalysed by porphobilinogen synthase: BDW_12755.
5. Porphobilinogen <=> Hydroxymethylbilane. 4 Porphobilinogen + H2O <=> Hydroxymethylbilane + 4 Ammonia (R00084, EC 2.5.1.61). Catalysed by hydroxymethylbilane synthase: BDW_12765.
6. Hydroxymethylbilane <=> Uroporphyrinogen III. Reaction R03165. No gene is listed for this step.
7. Uroporphyrinogen III <=> Coproporphyrinogen III. Uroporphyrinogen III <=> Coproporphyrinogen III + 4 CO2 (R03197, EC 4.1.1.37). Catalysed by uroporphyrinogen decarboxylase: BDW_12785.
8. Coproporphyrinogen III <=> Protoporphyrinogen IX. Coproporphyrinogen III + 2 S-Adenosyl-L-methionine <=> Protoporphyrinogen IX + 2 CO2 + 2 L-Methionine + 2 5'-Deoxyadenosine (R06895, EC 1.3.98.3). Catalysed by oxygen-independent coproporphyrinogen III oxidase: BDW_12790.
9. Protoporphyrinogen IX <=> Protoporphyrin. Protoporphyrinogen IX + 3 Oxygen <=> Protoporphyrin + 3 Hydrogen peroxide (R03222, EC 1.3.3.4). Catalysed by protoporphyrinogen/coproporphyrinogen III oxidase: BDW_12795.
10. Protoporphyrin <=> Heme. Protoporphyrin + Fe2+ <=> Heme + 2 H+ (R00310, EC 4.98.1.1). Catalysed by protoporphyrin/coproporphyrin ferrochelatase: BDW_12800.

Riboflavin biosynthesis, plants and bacteria, GTP => riboflavin/FMN/FAD (module M00125, partly present)
1. GTP <=> 2,5-Diamino-6-(5-phospho-D-ribosylamino)pyrimidin-4(3H)-one. GTP + 4 H2O <=> Formate + 2,5-Diamino-6-(5-phospho-D-ribosylamino)pyrimidin-4(3H)-one + 2 Orthophosphate (R00425, EC 3.5.4.25). Catalysed by 3,4-dihydroxy 2-butanone 4-phosphate synthase / GTP cyclohydrolase II: BDW_11140.
2. 2,5-Diamino-6-(5-phospho-D-ribosylamino)pyrimidin-4(3H)-one <=> 5-Amino-6-(5'-phosphoribosylamino)uracil. 2,5-Diamino-6-(5-phospho-D-ribosylamino)pyrimidin-4(3H)-one + H2O <=> 5-Amino-6-(5'-phosphoribosylamino)uracil + Ammonia (R03459, EC 3.5.4.26). Catalysed by diaminohydroxyphosphoribosylaminopyrimidine deaminase / 5-amino-6-(5-phosphoribosylamino)uracil reductase: BDW_13065.
3. 5-Amino-6-(5'-phosphoribosylamino)uracil <=> 5-Amino-6-(5'-phospho-D-ribitylamino)uracil. 5-Amino-6-(5'-phospho-D-ribitylamino)uracil + NADP+ <=> 5-Amino-6-(5'-phosphoribosylamino)uracil + NADPH + H+ (R03458, EC 1.1.1.193). Catalysed by diaminohydroxyphosphoribosylaminopyrimidine deaminase / 5-amino-6-(5-phosphoribosylamino)uracil reductase: BDW_13065.
4. 5-Amino-6-(5'-phospho-D-ribitylamino)uracil <=> 5-Amino-6-(1-D-ribitylamino)uracil. Reaction R07280. No gene is listed for this step.
5. New starting compound: D-Ribulose 5-phosphate <=> L-3,4-Dihydroxybutan-2-one 4-phosphate. D-Ribulose 5-phosphate <=> L-3,4-Dihydroxybutan-2-one 4-phosphate + Formate (R07281, EC 4.1.99.12). Catalysed by 3,4-dihydroxy 2-butanone 4-phosphate synthase / GTP cyclohydrolase II: BDW_11140.
6. 5-Amino-6-(1-D-ribitylamino)uracil + L-3,4-Dihydroxybutan-2-one 4-phosphate <=> 6,7-Dimethyl-8-(D-ribityl)lumazine. 5-Amino-6-(1-D-ribitylamino)uracil + L-3,4-Dihydroxybutan-2-one 4-phosphate <=> 6,7-Dimethyl-8-(D-ribityl)lumazine + 2 H2O + Orthophosphate (R04457, EC 2.5.1.78). Catalysed by 6,7-dimethyl-8-ribityllumazine synthase: BDW_11135.
7. 6,7-Dimethyl-8-(D-ribityl)lumazine <=> Riboflavin. 2 6,7-Dimethyl-8-(D-ribityl)lumazine <=> Riboflavin + 5-Amino-6-(1-D-ribitylamino)uracil (R00066, EC 2.5.1.9). Catalysed by riboflavin synthase: BDW_11145.
8. Riboflavin <=> FMN. ATP + Riboflavin <=> ADP + FMN (R00549, EC 2.7.1.26). Catalysed by riboflavin kinase / FMN adenylyltransferase: BDW_05150.
9. FMN <=> FAD. ATP + FMN <=> Diphosphate + FAD (R00161, EC 2.7.7.2). Catalysed by riboflavin kinase / FMN adenylyltransferase: BDW_05150.

Leucine degradation, leucine => acetoacetate + acetyl-CoA (module M00036, partly present)
1. L-Leucine <=> 4-Methyl-2-oxopentanoate. L-Leucine + 2-Oxoglutarate <=> 4-Methyl-2-oxopentanoate + L-Glutamate (R01090, EC 2.6.1.42). Catalysed by branched-chain amino acid aminotransferase: BDW_11905.
2. 4-Methyl-2-oxopentanoate + Enzyme N6-(lipoyl)lysine => [Dihydrolipoyllysine-residue (2-methylpropanoyl)transferase] S-(3-methylbutanoyl)dihydrolipoyllysine. 4-Methyl-2-oxopentanoate + Thiamin diphosphate <=> 3-Methyl-1-hydroxybutyl-ThPP + CO2 (R07601, EC 1.2.4.4). Catalysed by 2-oxoisovalerate dehydrogenase E1 component subunit alpha: BDW_03325; 2-oxoisovalerate dehydrogenase E1 component subunit beta: BDW_03330. Then: 3-Methyl-1-hydroxybutyl-ThPP + Enzyme N6-(lipoyl)lysine <=> [Dihydrolipoyllysine-residue (2-methylpropanoyl)transferase] S-(3-methylbutanoyl)dihydrolipoyllysine + Thiamin diphosphate (R07602, EC 1.2.4.4). Catalysed by 2-oxoisovalerate dehydrogenase E1 component subunit alpha: BDW_03325; 2-oxoisovalerate dehydrogenase E1 component subunit beta: BDW_03330.
3. [Dihydrolipoyllysine-residue (2-methylpropanoyl)transferase] S-(3-methylbutanoyl)dihydrolipoyllysine <=> 3-Methylbutanoyl-CoA + Enzyme N6-(dihydrolipoyl)lysine. Reaction R04097. No gene is listed for this step.
4. Enzyme N6-(dihydrolipoyl)lysine <=> Enzyme N6-(lipoyl)lysine. Reaction R07618 (BDW_02665, BDW_09860), as in step 6 of module M00009.
5. From the product of step 3: 3-Methylbutanoyl-CoA <=> 3-Methylcrotonyl-CoA. 3-Methylbutanoyl-CoA + FAD <=> 3-Methylcrotonyl-CoA + FADH2 (R04095, EC 1.3.8.4). Catalysed by isovaleryl-CoA dehydrogenase: BDW_04145.
6. 3-Methylcrotonyl-CoA <=> 3-Methylglutaconyl-CoA. ATP + 3-Methylcrotonyl-CoA + HCO3- <=> ADP + Orthophosphate + 3-Methylglutaconyl-CoA (R04138, EC 6.4.1.4). Catalysed by 3-methylcrotonyl-CoA carboxylase alpha subunit: BDW_13180; 3-methylcrotonyl-CoA carboxylase beta subunit: BDW_13190.
7. 3-Methylglutaconyl-CoA <=> (S)-3-Hydroxy-3-methylglutaryl-CoA. (S)-3-Hydroxy-3-methylglutaryl-CoA <=> 3-Methylglutaconyl-CoA + H2O (R02085, EC 4.2.1.18). Catalysed by methylglutaconyl-CoA hydratase: BDW_13185.
8. (S)-3-Hydroxy-3-methylglutaryl-CoA <=> Acetoacetate. (S)-3-Hydroxy-3-methylglutaryl-CoA <=> Acetyl-CoA + Acetoacetate (R01360, EC 4.1.3.4). Catalysed by hydroxymethylglutaryl-CoA lyase: BDW_13170.

Menaquinone biosynthesis, chorismate (+ polyprenyl-PP) => menaquinol (module M00116, partly present)
1. Chorismate <=> Isochorismate (R01717, EC 5.4.4.2). Catalysed by menaquinone-specific isochorismate synthase: BDW_12905.
2. Isochorismate <=> 2-Succinyl-5-enolpyruvyl-6-hydroxy-3-cyclohexene-1-carboxylate. Isochorismate + 2-Oxoglutarate <=> 2-Succinyl-5-enolpyruvyl-6-hydroxy-3-cyclohexene-1-carboxylate + CO2 (R08165, EC 2.2.1.9). Catalysed by 2-succinyl-5-enolpyruvyl-6-hydroxy-3-cyclohexene-1-carboxylate synthase: BDW_12900.
3. 2-Succinyl-5-enolpyruvyl-6-hydroxy-3-cyclohexene-1-carboxylate <=> (1R,6R)-6-Hydroxy-2-succinylcyclohexa-2,4-diene-1-carboxylate. 2-Succinyl-5-enolpyruvyl-6-hydroxy-3-cyclohexene-1-carboxylate <=> (1R,6R)-6-Hydroxy-2-succinylcyclohexa-2,4-diene-1-carboxylate + Pyruvate (R08166, EC 4.2.99.20). Catalysed by 2-succinyl-6-hydroxy-2,4-cyclohexadiene-1-carboxylate synthase: BDW_12895.
4. (1R,6R)-6-Hydroxy-2-succinylcyclohexa-2,4-diene-1-carboxylate <=> 2-Succinylbenzoate. 2-Succinylbenzoate + H2O <=> (1R,6R)-6-Hydroxy-2-succinylcyclohexa-2,4-diene-1-carboxylate (R04031, EC 4.2.1.113). Catalysed by o-succinylbenzoate synthase: BDW_01905.
5. 2-Succinylbenzoate <=> 2-Succinylbenzoyl-CoA. ATP + 2-Succinylbenzoate + CoA <=> AMP + Diphosphate + 2-Succinylbenzoyl-CoA (R04030, EC 6.2.1.26). Catalysed by o-succinylbenzoate---CoA ligase: menE (BDW_01910).
6. 2-Succinylbenzoyl-CoA <=> 1,4-Dihydroxy-2-naphthoyl-CoA. 2-Succinylbenzoyl-CoA <=> 1,4-Dihydroxy-2-naphthoyl-CoA + H2O (R07263, EC 4.1.3.36). Catalysed by naphthoate synthase: BDW_12920.
7. 1,4-Dihydroxy-2-naphthoyl-CoA <=> 1,4-Dihydroxy-2-naphthoate. Reaction R07262. No gene is listed for this step.
8. 1,4-Dihydroxy-2-naphthoate + all-trans-Polyprenyl diphosphate <=> Demethylmenaquinol. all-trans-Polyprenyl diphosphate + 1,4-Dihydroxy-2-naphthoate <=> Demethylmenaquinol + Diphosphate + CO2 (R10757, EC 2.5.1.74). Catalysed by 1,4-dihydroxy-2-naphthoate polyprenyltransferase: BDW_01900, BDW_01940.
9. Demethylmenaquinol <=> Menaquinol. Demethylmenaquinol + S-Adenosyl-L-methionine <=> Menaquinol + S-Adenosyl-L-homocysteine (R09736, EC 2.1.1.163). Catalysed by demethylmenaquinone methyltransferase / 2-methoxy-6-polyprenyl-1,4-benzoquinol methylase: BDW_12915.

Lysine biosynthesis, succinyl-DAP pathway, aspartate => lysine (module M00016, partly present)
1. L-Aspartate <=> 4-Phospho-L-aspartate. ATP + L-Aspartate <=> ADP + 4-Phospho-L-aspartate (R00480, EC 2.7.2.4). Catalysed by aspartate kinase: BDW_01795.
2. 4-Phospho-L-aspartate <=> L-Aspartate 4-semialdehyde. L-Aspartate 4-semialdehyde + Orthophosphate + NADP+ <=> 4-Phospho-L-aspartate + NADPH + H+ (R02291, EC 1.2.1.11). Catalysed by aspartate-semialdehyde dehydrogenase: BDW_01705.
3. L-Aspartate 4-semialdehyde <=> (2S,4S)-4-Hydroxy-2,3,4,5-tetrahydrodipicolinate. L-Aspartate 4-semialdehyde + Pyruvate <=> (2S,4S)-4-Hydroxy-2,3,4,5-tetrahydrodipicolinate + H2O (R10147, EC 4.3.3.7). Catalysed by 4-hydroxy-tetrahydrodipicolinate synthase: BDW_00195.
4. (2S,4S)-4-Hydroxy-2,3,4,5-tetrahydrodipicolinate <=> 2,3,4,5-Tetrahydrodipicolinate. 2,3,4,5-Tetrahydrodipicolinate + NAD+ + H2O <=> (2S,4S)-4-Hydroxy-2,3,4,5-tetrahydrodipicolinate + NADH + H+ (R04198, EC 1.17.1.8). Catalysed by 4-hydroxy-tetrahydrodipicolinate reductase: BDW_00200. Alternatively: 2,3,4,5-Tetrahydrodipicolinate + NADP+ + H2O <=> (2S,4S)-4-Hydroxy-2,3,4,5-tetrahydrodipicolinate + NADPH + H+ (R04199, EC 1.17.1.8). Catalysed by 4-hydroxy-tetrahydrodipicolinate reductase: BDW_00200.
5. 2,3,4,5-Tetrahydrodipicolinate <=> N-Succinyl-2-L-amino-6-oxoheptanedioate. Succinyl-CoA + 2,3,4,5-Tetrahydrodipicolinate + H2O <=> CoA + N-Succinyl-2-L-amino-6-oxoheptanedioate (R04365, EC 2.3.1.117). Catalysed by 2,3,4,5-tetrahydropyridine-2,6-dicarboxylate N-succinyltransferase: dapD (BDW_06600).
6. N-Succinyl-2-L-amino-6-oxoheptanedioate <=> N-Succinyl-LL-2,6-diaminoheptanedioate. Reaction R04475. No gene is listed for this step.
7. N-Succinyl-LL-2,6-diaminoheptanedioate <=> LL-2,6-Diaminoheptanedioate. N-Succinyl-LL-2,6-diaminoheptanedioate + H2O <=> Succinate + LL-2,6-Diaminoheptanedioate (R02734, EC 3.5.1.18). Catalysed by succinyl-diaminopimelate desuccinylase: BDW_00535.
8. LL-2,6-Diaminoheptanedioate <=> meso-2,6-Diaminoheptanedioate (R02735, EC 5.1.1.7). Catalysed by diaminopimelate epimerase: BDW_00190.
9. meso-2,6-Diaminoheptanedioate <=> L-Lysine. Reaction R00451. No gene is listed for this step.

Tetrahydrofolate biosynthesis, GTP => THF (module M00126, partly present)
1. GTP <=> Formamidopyrimidine nucleoside triphosphate. Reaction R00428 (BDW_09320, BDW_09045), as in step 1 of module M00988.
2. Formamidopyrimidine nucleoside triphosphate <=> 2,5-Diaminopyrimidine nucleoside triphosphate. Reaction R05046 (BDW_09320, BDW_09045), as in step 2 of module M00988.
3. 2,5-Diaminopyrimidine nucleoside triphosphate <=> 2,5-Diamino-6-(5'-triphosphoryl-3',4'-trihydroxy-2'-oxopentyl)-amino-4-oxopyrimidine. Reaction R05048 (BDW_09320, BDW_09045), as in step 3 of module M00988.
4. 2,5-Diamino-6-(5'-triphosphoryl-3',4'-trihydroxy-2'-oxopentyl)-amino-4-oxopyrimidine <=> 7,8-Dihydroneopterin 3'-triphosphate. Reaction R04639 (BDW_09320, BDW_09045), as in step 4 of module M00988.
5. 7,8-Dihydroneopterin 3'-triphosphate <=> Dihydroneopterin phosphate. Reaction R04638. No gene is listed for this step.
6. Dihydroneopterin phosphate <=> 7,8-Dihydroneopterin. Reaction R04621. No gene is listed for this step.
Alternative to steps 5-6: 7,8-Dihydroneopterin 3'-triphosphate <=> 7,8-Dihydroneopterin. 7,8-Dihydroneopterin 3'-triphosphate + 3 H2O <=> 7,8-Dihydroneopterin + 3 Orthophosphate (R04620, EC 3.1.3.1). Catalysed by alkaline phosphatase D: BDW_09270.
7. 7,8-Dihydroneopterin <=> 6-(Hydroxymethyl)-7,8-dihydropterin. Reaction R03504. No gene is listed for this step.
8. 6-(Hydroxymethyl)-7,8-dihydropterin <=> 6-Hydroxymethyl-7,8-dihydropterin diphosphate. Reaction R03503. No gene is listed for this step.
9. From the product of step 7: 6-(Hydroxymethyl)-7,8-dihydropterin <=> Dihydropteroate. Reaction R03066. No gene is listed for this step.
10. From the product of step 8: 6-Hydroxymethyl-7,8-dihydropterin diphosphate <=> Dihydropteroate. Reaction R03067. No gene is listed for this step.
11. Dihydropteroate <=> Dihydrofolate. Reaction R02237. No gene is listed for this step.
12. Dihydrofolate <=> Tetrahydrofolate. Tetrahydrofolate + NAD+ <=> Dihydrofolate + NADH + H+ (R00936, EC 1.5.1.3). Catalysed by dihydrofolate reductase: BDW_11830. Alternatively: Tetrahydrofolate + NADP+ <=> Dihydrofolate + NADPH + H+ (R00939, EC 1.5.1.3). Catalysed by dihydrofolate reductase: BDW_11830.

Heme biosynthesis, bacteria, glutamyl-tRNA => coproporphyrin III => heme (module M00926, partly present)
1. L-Glutamyl-tRNA(Glu) <=> (S)-4-Amino-5-oxopentanoate. Reaction R04109 (BDW_12760), as in step 2 of module M00121.
2. (S)-4-Amino-5-oxopentanoate <=> 5-Aminolevulinate. Reaction R02272 (BDW_12770), as in step 3 of module M00121.
3. 5-Aminolevulinate <=> Porphobilinogen. Reaction R00036 (BDW_12755), as in step 4 of module M00121.
4. Porphobilinogen <=> Hydroxymethylbilane. Reaction R00084 (BDW_12765), as in step 5 of module M00121.
5. Hydroxymethylbilane <=> Uroporphyrinogen III. Reaction R03165. No gene is listed for this step.
6. Uroporphyrinogen III <=> Coproporphyrinogen III. Reaction R03197 (BDW_12785), as in step 7 of module M00121.
7. Coproporphyrinogen III <=> Coproporphyrin III. Coproporphyrinogen III + 3 Oxygen <=> Coproporphyrin III + 3 Hydrogen peroxide (R04178, EC 1.3.3.15). Catalysed by protoporphyrinogen/coproporphyrinogen III oxidase: BDW_12795.
8. Coproporphyrin III <=> Fe-coproporphyrin III. Fe-coproporphyrin III + 2 H+ <=> Coproporphyrin III + Fe2+ (R11329, EC 4.99.1.9). Catalysed by protoporphyrin/coproporphyrin ferrochelatase: BDW_12800.
9. Fe-coproporphyrin III <=> Heme. Reaction R11522. No gene is listed for this step.

De novo pyrimidine biosynthesis, glutamine (+ PRPP) => UMP (module M00051, partly present)
1. L-Glutamine <=> Carbamoyl phosphate. 2 ATP + L-Glutamine + HCO3- + H2O <=> 2 ADP + Orthophosphate + L-Glutamate + Carbamoyl phosphate (R00575, EC 6.3.5.5). Catalysed by carbamoyl-phosphate synthase large subunit: BDW_02910.
2. Carbamoyl phosphate <=> N-Carbamoyl-L-aspartate. Carbamoyl phosphate + L-Aspartate <=> Orthophosphate + N-Carbamoyl-L-aspartate (R01397, EC 2.1.3.2). Catalysed by aspartate carbamoyltransferase catalytic subunit: BDW_02900.
3. N-Carbamoyl-L-aspartate <=> (S)-Dihydroorotate. (S)-Dihydroorotate + H2O <=> N-Carbamoyl-L-aspartate (R01993, EC 3.5.2.3). Catalysed by dihydroorotase: BDW_09680.
4. (S)-Dihydroorotate <=> Orotate. (S)-Dihydroorotate + Quinone <=> Orotate + Hydroquinone (R01868, EC 1.3.5.2). Catalysed by dihydroorotate dehydrogenase: BDW_02490.
5. Orotate + 5-Phospho-alpha-D-ribose 1-diphosphate <=> Orotidine 5'-phosphate. Orotidine 5'-phosphate + Diphosphate <=> Orotate + 5-Phospho-alpha-D-ribose 1-diphosphate (R01870, EC 2.4.2.10). Catalysed by orotate phosphoribosyltransferase: BDW_03360.
6. Orotidine 5'-phosphate <=> UMP. Orotidine 5'-phosphate <=> UMP + CO2 (R00965, EC 4.1.1.23). Catalysed by orotidine-5'-phosphate decarboxylase: BDW_11050.

Photorespiration (module M00532, partly present)
1. D-Ribulose 1,5-bisphosphate <=> 2-Phosphoglycolate + 3-Phospho-D-glycerate. Reaction R03140. No gene is listed for this step.
2. 2-Phosphoglycolate <=> Glycolate. 2-Phosphoglycolate + H2O <=> Glycolate + Orthophosphate (R01334, EC 3.1.3.18). Catalysed by phosphoglycolate phosphatase: BDW_01355.
3. Glycolate + Oxygen <=> Glyoxylate + Hydrogen peroxide. Reaction R00475. No gene is listed for this step.
4. Hydrogen peroxide => Oxygen. 2 Hydrogen peroxide <=> Oxygen + 2 H2O (R00009, EC 1.11.1.6). Catalysed by catalase: BDW_06455.
5. From the product of step 3: Glyoxylate + L-Glutamate <=> 2-Oxoglutarate + Glycine. Glycine + 2-Oxoglutarate <=> Glyoxylate + L-Glutamate (R00372, EC 2.6.1.44). Catalysed by alanine-glyoxylate transaminase / serine-glyoxylate transaminase / serine-pyruvate transaminase: BDW_07780.
Alternative to step 5: Glyoxylate <=> Glycine. L-Alanine + Glyoxylate <=> Pyruvate + Glycine (R00369, EC 2.6.1.44). Catalysed by alanine-glyoxylate transaminase / serine-glyoxylate transaminase / serine-pyruvate transaminase: BDW_07780.
6. Glycine <=> L-Serine. 5,10-Methylenetetrahydrofolate + Glycine + H2O <=> Tetrahydrofolate + L-Serine (R00945, EC 2.1.2.1). Catalysed by glycine hydroxymethyltransferase: BDW_03115, BDW_07445.
7. L-Serine + Glyoxylate <=> Hydroxypyruvate + Glycine (R00588, EC 2.6.1.45). Catalysed by alanine-glyoxylate transaminase / serine-glyoxylate transaminase / serine-pyruvate transaminase: BDW_07780.
8. Hydroxypyruvate <=> D-Glycerate. Reaction R01388 or R01392. No gene is listed for this step.
9. D-Glycerate <=> 3-Phospho-D-glycerate. Reaction R01514. No gene is listed for this step.
10. From the product of step 7: Glycine <=> Ammonia. Reaction R01221 (BDW_02425, BDW_03095, BDW_02665, BDW_09860, BDW_02400, BDW_00930, BDW_02395), as in step 4 of module M00621.

Tyrosine degradation, tyrosine => homogentisate (module M00044, partly present)
1. L-Tyrosine <=> 3-(4-Hydroxyphenyl)pyruvate. L-Tyrosine + 2-Oxoglutarate <=> 3-(4-Hydroxyphenyl)pyruvate + L-Glutamate (R00734, EC 2.6.1.1, 2.6.1.9). Catalysed by aspartate aminotransferase: BDW_02150; histidinol-phosphate aminotransferase: BDW_03720.
2. 3-(4-Hydroxyphenyl)pyruvate <=> Homogentisate. 3-(4-Hydroxyphenyl)pyruvate + Oxygen <=> Homogentisate + CO2 (R02521, EC 1.13.11.27). Catalysed by 4-hydroxyphenylpyruvate dioxygenase: BDW_13070.
3. Homogentisate <=> 4-Maleylacetoacetate. Homogentisate + Oxygen <=> 4-Maleylacetoacetate (R02519, EC 1.13.11.5). Catalysed by homogentisate 1,2-dioxygenase: BDW_12870.
4. 4-Maleylacetoacetate <=> 4-Fumarylacetoacetate (R03181, EC 5.2.1.2). Catalysed by maleylacetoacetate isomerase: BDW_01030.
